# Cardiolipin Biosynthesis CL(i-14:0/i-18:0/i-24:0/a-25:0) (SMP0464822)

Organism: Homo sapiens
Category: Metabolite Pathway / Metabolic

## Summary
Cardiolipin (CL) is an important component of the inner mitochondrial membrane where it constitutes about 20% of the total lipid composition. It is essential for the optimal function of numerous enzymes that are involved in mitochondrial energy metabolism (Wikipedia). Cardiolipin biosynthesis occurs mainly in the mitochondria, but there also exists an alternative synthesis route for CDP-diacylglycerol that takes place in the endoplasmic reticulum. This second route may supplement this pathway. All membrane-localized enzymes are coloured dark green in the image. First, dihydroxyacetone phosphate (or glycerone phosphate) from glycolysis is used by the cytosolic enzyme glycerol-3-phosphate dehydrogenase [NAD(+)] to synthesize sn-glycerol 3-phosphate. Second, the mitochondrial outer membrane enzyme glycerol-3-phosphate acyltransferase esterifies an acyl-group to the sn-1 position of sn-glycerol 3-phosphate to form 1-acyl-sn-glycerol 3-phosphate (lysophosphatidic acid or LPA). Third, the enzyme 1-acyl-sn-glycerol-3-phosphate acyltransferase converts LPA into phosphatidic acid (PA or 1,2-diacyl-sn-glycerol 3-phosphate) by esterifying an acyl-group to the sn-2 position of the glycerol backbone. PA is then transferred to the inner mitochondrial membrane to continue cardiolipin synthesis. Fourth, magnesium-dependent phosphatidate cytidylyltransferase catalyzes the conversion of PA into CDP-diacylglycerol. Fifth, CDP-diacylglycerol--glycerol-3-phosphate 3-phosphatidyltransferase synthesizes phosphatidylglycerophosphate (PGP). Sixth, phosphatidylglycerophosphatase and protein-tyrosine phosphatase dephosphorylates PGP to form phosphatidylglycerol (PG). Last, cardiolipin synthase catalyzes the synthesis of cardiolipin by transferring a phosphatidyl group from a second CDP-diacylglycerol to PG. It requires a divalent metal cation cofactor.

## References
PMID 16678169, PMID 21173190, PMID 22409430, PMID 16460752, PMID 24549054, PMID 7772607, PMID 14702039, PMID 17974005